# Taurine and hypotaurine metabolism - Francisella tularensis subsp. holarctica FTNF002-00
KEGG pathway fta00430
Organism: Francisella tularensis subsp. holarctica FTNF002-00 (Prokaryotes > Bacteria > other Gammaproteobacteria > Francisella)
Derived from the reference map by orthology, which does not show that the pathway is active here.
Class: Metabolism > Metabolism of other amino acids

[Phosphate acetyltransferase-acetate kinase pathway, acetyl-CoA => acetate (module M00579, complete in this genome)]
1) Acetyl-CoA <=> Acetyl phosphate. Acetyl-CoA + Orthophosphate <=> CoA + Acetyl phosphate (R00230, EC 2.3.1.8). Catalysed by phosphate acetyltransferase: FTA_0018.
2) Acetyl phosphate <=> Acetate. ATP + Acetate <=> ADP + Acetyl phosphate (R00315, EC 2.7.2.1). Catalysed by acetate kinase: ackA (FTA_0017).

[Further reactions]
Taurine => 5-L-Glutamyl-taurine. (5-L-Glutamyl)-peptide + Taurine <=> Peptide + 5-L-Glutamyl-taurine (R01687, EC 2.3.2.2). Catalysed by gamma-glutamyltranspeptidase / glutathione hydrolase: ggt (FTA_0809).

[Modules complete in this genome]
Phosphate acetyltransferase-acetate kinase pathway, acetyl-CoA => acetate (M00579)
